# Metabolic pathways - Mycobacterium sp. MCS (part 9 of 10)
KEGG pathway mmc01100
Organism: Mycobacterium sp. MCS (Prokaryotes > Bacteria > Actinomycetota > Mycobacterium)
The steps and any description are KEGG's general ones. This genome's genes are matched to them by orthology.

Further reactions
* Androsta-1,4-diene-3,17-dione <=> 9alpha-Hydroxyandrosta-1,4-diene-3,17-dione. Androsta-1,4-diene-3,17-dione + 2 Reduced ferredoxin + 2 H+ + Oxygen <=> 9alpha-Hydroxyandrosta-1,4-diene-3,17-dione + 2 Oxidized ferredoxin + H2O (R09860, EC 1.14.15.30). Catalysed by 3-ketosteroid 9alpha-monooxygenase subunit A: Mmcs_0296, Mmcs_1788, Mmcs_3569, Mmcs_4640; 3-ketosteroid 9alpha-monooxygenase subunit B: Mmcs_0319, Mmcs_3712, Mmcs_4710.
* 3-Hydroxy-9,10-secoandrosta-1,3,5(10)-triene-9,17-dione <=> 3,4-Dihydroxy-9,10-secoandrosta-1,3,5(10)-triene-9,17-dione. 3-Hydroxy-9,10-secoandrosta-1,3,5(10)-triene-9,17-dione + Reduced FMN + Oxygen <=> 3,4-Dihydroxy-9,10-secoandrosta-1,3,5(10)-triene-9,17-dione + FMN + H2O (R09819, EC 1.14.14.12). Catalysed by 3-hydroxy-9,10-secoandrosta-1,3,5(10)-triene-9,17-dione monooxygenase: Mmcs_0318, Mmcs_1594, Mmcs_4709; 3-hydroxy-9,10-secoandrosta-1,3,5(10)-triene-9,17-dione monooxygenase reductase component: Mmcs_4706.
* 3,4-Dihydroxy-9,10-secoandrosta-1,3,5(10)-triene-9,17-dione <=> 3-Hydroxy-5,9,17-trioxo-4,5:9,10-disecoandrosta-1(10),2-dien-4-oate. 3,4-Dihydroxy-9,10-secoandrosta-1,3,5(10)-triene-9,17-dione + Oxygen <=> 3-Hydroxy-5,9,17-trioxo-4,5:9,10-disecoandrosta-1(10),2-dien-4-oate (R04597, EC 1.13.11.25). Catalysed by 3,4-dihydroxy-9,10-secoandrosta-1,3,5(10)-triene-9,17-dione 4,5-dioxygenase: Mmcs_0317, Mmcs_4707.
* 3-Hydroxy-5,9,17-trioxo-4,5:9,10-disecoandrosta-1(10),2-dien-4-oate <=> 3-[(3aS,4S,7aS)-7a-Methyl-1,5-dioxo-octahydro-1H-inden-4-yl]propanoate. 3-Hydroxy-5,9,17-trioxo-4,5:9,10-disecoandrosta-1(10),2-dien-4-oate + H2O <=> 3-[(3aS,4S,7aS)-7a-Methyl-1,5-dioxo-octahydro-1H-inden-4-yl]propanoate + (2Z,4Z)-2-Hydroxyhexa-2,4-dienoate (R09883, EC 3.7.1.17). Catalysed by 4,5:9,10-diseco-3-hydroxy-5,9,17-trioxoandrosta-1(10),2-diene-4-oate hydrolase: Mmcs_4708.
* 3-[(3aS,4S,7aS)-7a-Methyl-1,5-dioxo-octahydro-1H-inden-4-yl]propanoate <=> 3-[(3aS,4S,7aS)-7a-Methyl-1,5-dioxo-octahydro-1H-inden-4-yl]propanoyl-CoA. ATP + 3-[(3aS,4S,7aS)-7a-Methyl-1,5-dioxo-octahydro-1H-inden-4-yl]propanoate + CoA <=> AMP + Diphosphate + 3-[(3aS,4S,7aS)-7a-Methyl-1,5-dioxo-octahydro-1H-inden-4-yl]propanoyl-CoA (R10769, EC 6.2.1.41). Catalysed by HIP---CoA ligase: Mmcs_3655, Mmcs_4694.
* Thymine <=> Thymidine. Thymidine + Orthophosphate <=> Thymine + 2-Deoxy-D-ribose 1-phosphate (R01570, EC 2.4.2.4). Catalysed by thymidine phosphorylase: Mmcs_1232.
* dTTP <=> dTMP. dTTP + H2O <=> dTMP + Diphosphate (R11323, EC 3.6.1.9, 3.6.1.-). Catalysed by nucleoside triphosphate diphosphatase: Mmcs_4244; nucleoside triphosphate pyrophosphatase: Mmcs_1292.
* Thymidine <=> dTMP. dTMP + H2O <=> Thymidine + Orthophosphate (R01569, EC 3.1.3.5). Catalysed by 5'-nucleotidase: Mmcs_1975.
* 7,8-Diaminononanoate <=> 8-Amino-7-(carboxyamino)nonanoate. 7,8-Diaminononanoate + CO2 <=> 8-Amino-7-(carboxyamino)nonanoate (R12933, EC 6.3.3.3). Catalysed by dethiobiotin synthetase: Mmcs_3076.
* Pimeloyl-CoA <=> 6-Carboxyhex-2-enoyl-CoA. Pimeloyl-CoA + NAD+ <=> 6-Carboxyhex-2-enoyl-CoA + NADH + H+ (R05311, EC 1.3.1.62). Catalysed by pimeloyl-CoA dehydrogenase large subunit: Mmcs_5118; pimeloyl-CoA dehydrogenase small subunit: Mmcs_1742.
* 3-Hydroxypimeloyl-CoA <=> 3-Oxopimeloyl-CoA. 3-Hydroxypimeloyl-CoA + NAD+ <=> 3-Oxopimeloyl-CoA + NADH + H+ (R05305, EC 1.1.1.35). Catalysed by 3-hydroxyacyl-CoA dehydrogenase / enoyl-CoA hydratase / 3-hydroxybutyryl-CoA epimerase: Mmcs_1516, Mmcs_4492.
* 3-Oxopimeloyl-CoA <=> Glutaryl-CoA. 3-Oxopimeloyl-CoA + CoA <=> Glutaryl-CoA + Acetyl-CoA (R05586, EC 2.3.1.16). Catalysed by acetyl-CoA acyltransferase: Mmcs_1769, Mmcs_3796, Mmcs_4678, Mmcs_4690, Mmcs_2317, Mmcs_3741, Mmcs_4080, Mmcs_4174.
* Biotin <=> Biotinyl-5'-AMP. ATP + Biotin <=> Diphosphate + Biotinyl-5'-AMP (R01074, EC 6.3.4.15). Catalysed by BirA family transcriptional regulator, biotin operon repressor / biotin---[acetyl-CoA-carboxylase] ligase: Mmcs_1304.
* Biotinyl-5'-AMP <=> Holo-[carboxylase]. Biotinyl-5'-AMP + Apo-[carboxylase] <=> AMP + Holo-[carboxylase] (R05145, EC 6.3.4.15). Catalysed by BirA family transcriptional regulator, biotin operon repressor / biotin---[acetyl-CoA-carboxylase] ligase: Mmcs_1304.
* 1-Hydroxy-2-naphthoate <=> 1-Hydroxy-2-naphthaldehyde. 1-Hydroxy-2-naphthaldehyde + NAD+ + H2O <=> 1-Hydroxy-2-naphthoate + NADH + H+ (R05649, EC 1.2.1.-). Catalysed by aldehyde dehydrogenase: Mmcs_1637.
* 1-Hydroxy-2-naphthaldehyde <=> cis-4-(1'-Hydroxynaphth-2'-yl)-2-oxobut-3-enoate. cis-4-(1'-Hydroxynaphth-2'-yl)-2-oxobut-3-enoate + H2O <=> 1-Hydroxy-2-naphthaldehyde + Pyruvate (R05648, EC 4.1.2.-). Catalysed by hydratase-aldolase: Mmcs_1632.
* (S)-Allantoin <=> (R)(-)-Allantoin (R03925, EC 5.1.99.3). Catalysed by allantoin racemase: Mmcs_1006.
* Urea <=> Urea-1-carboxylate. ATP + Urea + HCO3- <=> ADP + Orthophosphate + Urea-1-carboxylate (R00774, EC 6.3.4.6). Catalysed by urea/guanidine carboxylase: Mmcs_1840.
* Urea-1-carboxylate <=> CO2. Urea-1-carboxylate + H2O <=> 2 CO2 + 2 Ammonia (R00005, EC 3.5.1.54). Catalysed by allophanate hydrolase: Mmcs_1841, Mmcs_2764.
* Urea <=> HCO3-. Urea + 2 H2O <=> HCO3- + 2 Ammonia (R13420, EC 3.5.1.5). Catalysed by urease subunit alpha: Mmcs_2805; urease subunit beta: Mmcs_2806; urease subunit gamma: Mmcs_2807.
* HCO3- <=> CO2. HCO3- + H+ <=> CO2 + H2O (R10092, EC 4.2.1.1). Catalysed by carbonic anhydrase: Mmcs_3921, Mmcs_4745.
* ADP-glucose <=> alpha-Maltose 1-phosphate. ADP-glucose + D-Glucose 1-phosphate <=> ADP + alpha-Maltose 1-phosphate (R11530, EC 2.4.1.342). Catalysed by alpha-maltose-1-phosphate synthase: Mmcs_4001.
* alpha-Maltose 1-phosphate <=> Amylose. alpha-Maltose 1-phosphate + Amylose(n) <=> Orthophosphate + Amylose(n+2) (R09994, EC 2.4.99.16). Catalysed by starch synthase (maltosyl-transferring): Mmcs_3860.
* Starch <=> Dextrin. Starch <=> Dextrin + Maltose (R02112, EC 3.2.1.1, 3.2.1.133). Catalysed by cyclomaltodextrinase / maltogenic alpha-amylase / neopullulanase: Mmcs_2771; maltose alpha-D-glucosyltransferase / alpha-amylase: Mmcs_5121.
* Cyclomaltodextrin <=> Maltodextrin. Cyclomaltodextrin + H2O <=> Maltodextrin (R03122, EC 3.2.1.54). Catalysed by cyclomaltodextrinase / maltogenic alpha-amylase / neopullulanase: Mmcs_2771.
* Maltodextrin <=> Maltose. Maltodextrin + H2O <=> Maltose (R11262, EC 3.2.1.1, 3.2.1.133). Catalysed by cyclomaltodextrinase / maltogenic alpha-amylase / neopullulanase: Mmcs_2771; maltose alpha-D-glucosyltransferase / alpha-amylase: Mmcs_5121.
* Maltose <=> D-Glucose. Maltose + H2O <=> 2 D-Glucose (R00028, EC 3.2.1.20). Catalysed by alpha-glucosidase: Mmcs_3611.
* Maltose <=> alpha,alpha-Trehalose (R01557, EC 5.4.99.16). Catalysed by maltose alpha-D-glucosyltransferase / alpha-amylase: Mmcs_5121.
* Maltose <=> D-Glucose. Amylose + n D-Glucose <=> n Maltose (R05196, EC 2.4.1.25). Catalysed by 4-alpha-glucanotransferase: Mmcs_2869.
* Maltose <=> alpha-Maltose 1-phosphate. ATP + Maltose <=> ADP + alpha-Maltose 1-phosphate (R09945, EC 2.7.1.175). Catalysed by maltokinase: Mmcs_5120.
* 4a-Hydroxytetrahydrobiopterin <=> Dihydrobiopterin. 4a-Hydroxytetrahydrobiopterin <=> Dihydrobiopterin + H2O (R04734, EC 4.2.1.96). Catalysed by 4a-hydroxytetrahydrobiopterin dehydratase: Mmcs_4044.
* Tetrahydrobiopterin <=> 7,8-Dihydrobiopterin. Tetrahydrobiopterin + NADP+ <=> 7,8-Dihydrobiopterin + NADPH + H+ (R11765, EC 1.5.1.3). Catalysed by dihydrofolate reductase: Mmcs_2113.
* Tyramine <=> 4-Hydroxyphenylacetaldehyde. Tyramine + H2O + Oxygen <=> 4-Hydroxyphenylacetaldehyde + Ammonia + Hydrogen peroxide (R02382, EC 1.4.3.21, 1.4.3.4). Catalysed by monoamine oxidase: Mmcs_1556; primary-amine oxidase: Mmcs_2000.
* Trehalose dimycolate <=> Mycolic acid. Trehalose dimycolate + H2O <=> Mycolic acid + Trehalose monomycolate (R13279). Catalysed by trehalose dimycolate hydrolase: Mmcs_1117.
* 1,3-Diaminopropane <=> 3-Aminopropanal. 1,3-Diaminopropane + Oxygen + H2O <=> 3-Aminopropanal + Ammonia + Hydrogen peroxide (R03139, EC 1.4.3.21). Catalysed by primary-amine oxidase: Mmcs_2000.
* Ectoine <=> 5-Hydroxyectoine. Ectoine + 2-Oxoglutarate + Oxygen <=> 5-Hydroxyectoine + Succinate + CO2 (R08050, EC 1.14.11.55). Catalysed by ectoine hydroxylase: Mmcs_4193.
* Galactosylceramide <=> Sulfatide. Sulfatide + H2O <=> Galactosylceramide + Sulfate (R04856, EC 3.1.6.1). Catalysed by arylsulfatase: Mmcs_4113.
* Reduced FMN <=> FMN. Reduced FMN + NADP+ <=> FMN + NADPH + H+ (R05706, EC 1.5.1.38). Catalysed by FMN reductase: Mmcs_3780, Mmcs_4899.
* Reduced FMN <=> Dimethylbenzimidazole. Reduced FMN + Oxygen <=> Dimethylbenzimidazole + D-Erythrose 4-phosphate + H2O (R09083, EC 1.13.11.79). Catalysed by 5,6-dimethylbenzimidazole synthase: Mmcs_4721.
* S-(Hydroxymethyl)glutathione <=> S-Formylglutathione. S-(Hydroxymethyl)glutathione + NAD+ <=> S-Formylglutathione + NADH + H+ (R06983, EC 1.1.1.284). Catalysed by S-(hydroxymethyl)glutathione dehydrogenase / alcohol dehydrogenase: Mmcs_0137, Mmcs_4585.
* Methylamine <=> N-Methyl-L-glutamate. Methylamine + L-Glutamate <=> Ammonia + N-Methyl-L-glutamate (R01586, EC 2.1.1.21). Catalysed by methylamine---glutamate N-methyltransferase subunit A: Mmcs_4893; methylamine---glutamate N-methyltransferase subunit B: Mmcs_4894; methylamine---glutamate N-methyltransferase subunit C: Mmcs_4895.
* Molybdoenzyme molybdenum cofactor <=> Guanylyl molybdenum cofactor. Molybdoenzyme molybdenum cofactor + GTP <=> Guanylyl molybdenum cofactor + Diphosphate (R11581, EC 2.7.7.77). Catalysed by molybdenum cofactor guanylyltransferase: Mmcs_3565.
* Dopamine <=> 3,4-Dihydroxyphenylacetaldehyde. Dopamine + H2O + Oxygen <=> 3,4-Dihydroxyphenylacetaldehyde + Ammonia + Hydrogen peroxide (R04300, EC 1.4.3.21, 1.4.3.4). Catalysed by monoamine oxidase: Mmcs_1556; primary-amine oxidase: Mmcs_2000.
* Dopamine <=> 3-Methoxytyramine. S-Adenosyl-L-methionine + Dopamine <=> S-Adenosyl-L-homocysteine + 3-Methoxytyramine (R04301, EC 2.1.1.6). Catalysed by catechol O-methyltransferase: Mmcs_0144.
* 3-Methoxytyramine <=> 3-Methoxy-4-hydroxyphenylacetaldehyde. 3-Methoxytyramine + H2O + Oxygen <=> 3-Methoxy-4-hydroxyphenylacetaldehyde + Hydrogen peroxide + Ammonia (R04890, EC 1.4.3.4). Catalysed by monoamine oxidase: Mmcs_1556.
* Homovanillate <=> 3,4-Dihydroxyphenylacetate. S-Adenosyl-L-methionine + 3,4-Dihydroxyphenylacetate <=> S-Adenosyl-L-homocysteine + Homovanillate (R03304, EC 2.1.1.6). Catalysed by catechol O-methyltransferase: Mmcs_0144.
* 5-Oxoproline <=> L-Glutamate. ATP + 5-Oxoproline + 2 H2O <=> ADP + Orthophosphate + L-Glutamate (R00251, EC 3.5.2.9). Catalysed by 5-oxoprolinase (ATP-hydrolysing) subunit A: Mmcs_4727.
* Propanoate <=> Propanoyl-CoA. ATP + Propanoate + CoA <=> ADP + Orthophosphate + Propanoyl-CoA (R00920, EC 6.2.1.13). Catalysed by acetate---CoA ligase (ADP-forming): Mmcs_1512.
* Propanoate <=> Propanoyl-CoA. ATP + Propanoate + CoA <=> AMP + Diphosphate + Propanoyl-CoA (R00925, EC 6.2.1.1, 6.2.1.17). Catalysed by acetyl-CoA synthetase: Mmcs_4438, Mmcs_4809; propionyl-CoA synthetase: Mmcs_4231.
* Propanoate <=> Propanoyl phosphate. ATP + Propanoate <=> ADP + Propanoyl phosphate (R01353, EC 2.7.2.1). Catalysed by acetate kinase: Mmcs_0538.
* D-Tagatose 6-phosphate <=> D-Tagatose 1,6-bisphosphate. D-Tagatose 6-phosphate + ATP <=> D-Tagatose 1,6-bisphosphate + ADP (R03236, EC 2.7.1.11). Catalysed by 6-phosphofructokinase 2: Mmcs_3412; ATP-dependent phosphofructokinase / diphosphate-dependent phosphofructokinase: Mmcs_1892.
* D-Tagatose 6-phosphate <=> D-Tagatose 1,6-bisphosphate. CTP + D-Tagatose 6-phosphate <=> CDP + D-Tagatose 1,6-bisphosphate (R03237, EC 2.7.1.11). Catalysed by 6-phosphofructokinase 2: Mmcs_3412.
* D-Tagatose 6-phosphate <=> D-Tagatose 1,6-bisphosphate. UTP + D-Tagatose 6-phosphate <=> UDP + D-Tagatose 1,6-bisphosphate (R03238, EC 2.7.1.11). Catalysed by 6-phosphofructokinase 2: Mmcs_3412.
* D-Tagatose 6-phosphate <=> D-Tagatose 1,6-bisphosphate. ITP + D-Tagatose 6-phosphate <=> IDP + D-Tagatose 1,6-bisphosphate (R03239, EC 2.7.1.11). Catalysed by 6-phosphofructokinase 2: Mmcs_3412.
* myo-Inositol 4-phosphate <=> myo-Inositol. myo-Inositol 4-phosphate + H2O <=> myo-Inositol + Orthophosphate (R01186, EC 3.1.3.25). Catalysed by myo-inositol-1(or 4)-monophosphatase: Mmcs_2187, Mmcs_2424, Mmcs_3058.
* 4-Aminobutyraldehyde <=> 4-Aminobutanoate. 4-Aminobutyraldehyde + NADP+ + H2O <=> 4-Aminobutanoate + NADPH + H+ (R01986, EC 1.2.1.3). Catalysed by aldehyde dehydrogenase (NAD+): Mmcs_0090, Mmcs_0217, Mmcs_0307, Mmcs_1781, Mmcs_2008, Mmcs_2542, Mmcs_3676, Mmcs_4395, Mmcs_4578.
* 4-Aminobutyraldehyde <=> 4-Aminobutanoate. 4-Aminobutyraldehyde + NAD+ + H2O <=> 4-Aminobutanoate + NADH + H+ (R02549, EC 1.2.1.3). Catalysed by aldehyde dehydrogenase (NAD+): Mmcs_0090, Mmcs_0217, Mmcs_0307, Mmcs_1781, Mmcs_2008, Mmcs_2542, Mmcs_3676, Mmcs_4395, Mmcs_4578.
* N-Methylputrescine <=> 1-Methylpyrrolinium. N-Methylputrescine + Oxygen + H+ <=> 1-Methylpyrrolinium + Hydrogen peroxide + Ammonia (R04027, EC 1.4.3.21). Catalysed by primary-amine oxidase: Mmcs_2000.
* L-Noradrenaline <=> 3,4-Dihydroxymandelaldehyde. L-Noradrenaline + H2O + Oxygen <=> 3,4-Dihydroxymandelaldehyde + Ammonia + Hydrogen peroxide (R02532, EC 1.4.3.4). Catalysed by monoamine oxidase: Mmcs_1556.
* 3,4-Dihydroxymandelaldehyde <=> L-Adrenaline. L-Adrenaline + H2O + Oxygen <=> 3,4-Dihydroxymandelaldehyde + Methylamine + Hydrogen peroxide (R02919, EC 1.4.3.4). Catalysed by monoamine oxidase: Mmcs_1556.
* L-Adrenaline <=> L-Metanephrine. S-Adenosyl-L-methionine + L-Adrenaline <=> S-Adenosyl-L-homocysteine + L-Metanephrine (R02920, EC 2.1.1.6). Catalysed by catechol O-methyltransferase: Mmcs_0144.
* L-Metanephrine <=> 3-Methoxy-4-hydroxyphenylglycolaldehyde. L-Metanephrine + H2O + Oxygen <=> 3-Methoxy-4-hydroxyphenylglycolaldehyde + Hydrogen peroxide + Methylamine (R04894, EC 1.4.3.4). Catalysed by monoamine oxidase: Mmcs_1556.
* 3,4-Dihydroxymandelaldehyde <=> 3,4-Dihydroxyphenylethyleneglycol. 3,4-Dihydroxyphenylethyleneglycol + NAD+ <=> 3,4-Dihydroxymandelaldehyde + NADH + H+ (R04880, EC 1.1.1.1). Catalysed by alcohol dehydrogenase: Mmcs_3225; S-(hydroxymethyl)glutathione dehydrogenase / alcohol dehydrogenase: Mmcs_0137, Mmcs_4585; acetaldehyde dehydrogenase / alcohol dehydrogenase: Mmcs_0197; alcohol dehydrogenase, propanol-preferring: Mmcs_1096, Mmcs_3405.
* 3,4-Dihydroxyphenylethyleneglycol <=> 3-Methoxy-4-hydroxyphenylethyleneglycol. S-Adenosyl-L-methionine + 3,4-Dihydroxyphenylethyleneglycol <=> S-Adenosyl-L-homocysteine + 3-Methoxy-4-hydroxyphenylethyleneglycol (R04881, EC 2.1.1.6). Catalysed by catechol O-methyltransferase: Mmcs_0144.
* 3,4-Dihydroxymandelate <=> 3-Methoxy-4-hydroxymandelate. S-Adenosyl-L-methionine + 3,4-Dihydroxymandelate <=> S-Adenosyl-L-homocysteine + 3-Methoxy-4-hydroxymandelate (R04887, EC 2.1.1.6). Catalysed by catechol O-methyltransferase: Mmcs_0144.
* L-Noradrenaline <=> L-Normetanephrine. S-Adenosyl-L-methionine + L-Noradrenaline <=> S-Adenosyl-L-homocysteine + L-Normetanephrine (R02534, EC 2.1.1.6). Catalysed by catechol O-methyltransferase: Mmcs_0144.
* L-Normetanephrine <=> 3-Methoxy-4-hydroxyphenylglycolaldehyde. L-Normetanephrine + H2O + Oxygen <=> 3-Methoxy-4-hydroxyphenylglycolaldehyde + Ammonia + Hydrogen peroxide (R04893, EC 1.4.3.4). Catalysed by monoamine oxidase: Mmcs_1556.
* Creatinine <=> Creatine. Creatinine + H2O <=> Creatine (R01884, EC 3.5.2.10). Catalysed by creatinine amidohydrolase: Mmcs_0866.
* Creatinine <=> N-Methylhydantoin. Creatinine + H2O <=> N-Methylhydantoin + Ammonia (R02922, EC 3.5.4.21). Catalysed by cytosine/creatinine deaminase: Mmcs_3601.
* N-Methylhydantoin <=> N-Carbamoylsarcosine. ATP + N-Methylhydantoin + 2 H2O <=> ADP + Orthophosphate + N-Carbamoylsarcosine (R03187, EC 3.5.2.14). Catalysed by N-methylhydantoinase A: Mmcs_5243; N-methylhydantoinase B: Mmcs_5242.
* L-Glutamate 5-semialdehyde <=> L-Glutamate. L-Glutamate 5-semialdehyde + NAD+ + H2O <=> L-Glutamate + NADH + H+ (R00245, EC 1.2.1.88). Catalysed by 1-pyrroline-5-carboxylate dehydrogenase: Mmcs_4026.
* 3'-Phosphoadenylyl sulfate <=> Adenylyl sulfate. 3'-Phosphoadenylyl sulfate + H2O <=> Adenylyl sulfate + Orthophosphate (R00508, EC 3.1.3.7). Catalysed by 3'(2'), 5'-bisphosphate nucleotidase: Mmcs_3154, Mmcs_3917; bifunctional oligoribonuclease and PAP phosphatase NrnA: Mmcs_2084.
* UDP-L-arabinose <=> UDP-L-arabinofuranose (R09009, EC 5.4.99.9). Catalysed by UDP-galactopyranose mutase: Mmcs_5020.
* sn-Glycerol 3-phosphate <=> Glycerol. sn-Glycerol 3-phosphate + H2O <=> Glycerol + Orthophosphate (R00841, EC 3.1.3.21). Catalysed by glycerol-1-phosphatase: Mmcs_2953.
* sn-Glycerol 3-phosphate <=> Glycerone phosphate. sn-Glycerol 3-phosphate + NAD+ <=> Glycerone phosphate + NADH + H+ (R00842, EC 1.1.1.94). Catalysed by glycerol-3-phosphate dehydrogenase (NAD(P)+): Mmcs_0774, Mmcs_1927.
* sn-Glycerol 3-phosphate <=> Glycerone phosphate. sn-Glycerol 3-phosphate + NADP+ <=> Glycerone phosphate + NADPH + H+ (R00844, EC 1.1.1.94). Catalysed by glycerol-3-phosphate dehydrogenase (NAD(P)+): Mmcs_0774, Mmcs_1927.
* sn-Glycerol 3-phosphate <=> Glycerol. ATP + Glycerol <=> ADP + sn-Glycerol 3-phosphate (R00847, EC 2.7.1.30). Catalysed by glycerol kinase: Mmcs_3533, Mmcs_4873.
* sn-Glycerol 3-phosphate <=> Glycerone phosphate. sn-Glycerol 3-phosphate + FAD <=> Glycerone phosphate + FADH2 (R00848, EC 1.1.5.3). Catalysed by glycerol-3-phosphate dehydrogenase: Mmcs_1250, Mmcs_3372, Mmcs_3534.
* Acylglycerone phosphate <=> O-Alkylglycerone phosphate. Acylglycerone phosphate + Long-chain alcohol <=> O-Alkylglycerone phosphate + Long-chain acid anion (R04311, EC 2.5.1.26). Catalysed by alkyldihydroxyacetonephosphate synthase: Mmcs_3374.
* 1,2-Diacyl-sn-glycerol <=> Phosphatidate. ATP + 1,2-Diacyl-sn-glycerol <=> ADP + Phosphatidate (R02240, EC 2.7.1.107). Catalysed by diacylglycerol kinase (ATP): Mmcs_3375.
* CDP-diacylglycerol <=> Phosphatidylglycerophosphate. CDP-diacylglycerol + sn-Glycerol 3-phosphate <=> CMP + Phosphatidylglycerophosphate (R01801, EC 2.7.8.5). Catalysed by CDP-diacylglycerol---glycerol-3-phosphate 3-phosphatidyltransferase: Mmcs_2123, Mmcs_2244.
* CDP-diacylglycerol + Phosphatidylglycerol <=> Cardiolipin. Phosphatidylglycerol + CDP-diacylglycerol <=> Cardiolipin + CMP (R02030, EC 2.7.8.41). Catalysed by cardiolipin synthase (CMP-forming): Mmcs_2849.
* D-Glucose 6-phosphate <=> D-Glucose. ATP + D-Glucose <=> ADP + D-Glucose 6-phosphate (R00299, EC 2.7.1.2). Catalysed by glucokinase: Mmcs_0965.
* D-Glucose 6-phosphate <=> D-Fructose 6-phosphate (R00771, EC 5.3.1.9). Catalysed by glucose-6-phosphate isomerase: Mmcs_4334.
* D-Glucose 6-phosphate <=> 1D-myo-Inositol 3-phosphate (R07324, EC 5.5.1.4). Catalysed by myo-inositol-1-phosphate synthase: Mmcs_5376.
* D-Ornithine <=> D-Arginine. D-Arginine + H2O <=> D-Ornithine + Urea (R02458, EC 3.5.3.10). Catalysed by guanidinobutyrase / D-arginase: Mmcs_2256, Mmcs_3024, Mmcs_3283, Mmcs_5283.
* Glutathione <=> Cys-Gly. Glutathione + H2O <=> Cys-Gly + L-Glutamate (R00494, EC 3.4.19.13). Catalysed by gamma-glutamyltranspeptidase / glutathione hydrolase: Mmcs_0872, Mmcs_2394.
* Cys-Gly <=> Glycine + L-Cysteine. Cys-Gly + H2O <=> L-Cysteine + Glycine (R00899, EC 3.4.11.1, 3.4.11.2). Catalysed by leucyl aminopeptidase: Mmcs_3310; aminopeptidase N: Mmcs_3605.
* Glutathione <=> (5-L-Glutamyl)-L-amino acid. Glutathione + L-Amino acid <=> Cys-Gly + (5-L-Glutamyl)-L-amino acid (R01262, EC 2.3.2.2). Catalysed by gamma-glutamyltranspeptidase / glutathione hydrolase: Mmcs_0872, Mmcs_2394.
* R-S-Glutathione <=> R-S-Cysteinylglycine. R-S-Glutathione + H2O <=> R-S-Cysteinylglycine + L-Glutamate (R03916, EC 2.3.2.2). Catalysed by gamma-glutamyltranspeptidase / glutathione hydrolase: Mmcs_0872, Mmcs_2394.
* R-S-Cysteinylglycine <=> S-Substituted L-cysteine. R-S-Cysteinylglycine + H2O <=> S-Substituted L-cysteine + Glycine (R04951, EC 3.4.11.1, 3.4.11.2). Catalysed by leucyl aminopeptidase: Mmcs_3310; aminopeptidase N: Mmcs_3605.
* Glutathione disulfide <=> Glutathione. Hydrogen peroxide + 2 Glutathione <=> Glutathione disulfide + 2 H2O (R00274, EC 1.11.1.9). Catalysed by glutathione peroxidase: Mmcs_4557.
* Nitroalkane <=> Nitrite. Ethylnitronate + Oxygen + Reduced FMN <=> Acetaldehyde + Nitrite + FMN + H2O (R00025, EC 1.13.12.16). Catalysed by nitronate monooxygenase: Mmcs_0500, Mmcs_1215.
* (R)-Malate <=> Pyruvate. (R)-Malate + NAD+ <=> Pyruvate + CO2 + NADH + H+ (R00215, EC 1.1.1.83). Catalysed by tartrate dehydrogenase/decarboxylase / D-malate dehydrogenase: Mmcs_2573.
* L-Asparagine <=> L-Aspartate. L-Asparagine + H2O <=> L-Aspartate + Ammonia (R00485, EC 3.5.1.1). Catalysed by L-asparaginase: Mmcs_3094.
* Formamide <=> Ammonia. Formamide + H2O <=> Formate + Ammonia (R00524, EC 3.5.1.49). Catalysed by formamidase: Mmcs_2262.
* L-Asparagine <=> L-Aspartate. ATP + L-Aspartate + L-Glutamine + H2O <=> AMP + Diphosphate + L-Asparagine + L-Glutamate (R00578, EC 6.3.5.4). Catalysed by asparagine synthase (glutamine-hydrolysing): Mmcs_2055, Mmcs_3299.
* ITP <=> IMP. ITP + H2O <=> IMP + Diphosphate (R00720, EC 3.6.1.66). Catalysed by XTP/dITP diphosphohydrolase: Mmcs_3843; nucleoside triphosphate diphosphatase: Mmcs_4244.
* ITP <=> IDP. ATP + IDP <=> ADP + ITP (R00722, EC 2.7.4.6). Catalysed by nucleoside-diphosphate kinase: Mmcs_3552.
* Ethanol <=> Acetaldehyde. Ethanol + NADP+ <=> Acetaldehyde + NADPH + H+ (R00746, EC 1.1.1.2). Catalysed by alcohol dehydrogenase (NADP+): Mmcs_1836.
* Ethanol <=> Acetaldehyde. Ethanol + NAD+ <=> Acetaldehyde + NADH + H+ (R00754, EC 1.1.1.1). Catalysed by alcohol dehydrogenase: Mmcs_3225; S-(hydroxymethyl)glutathione dehydrogenase / alcohol dehydrogenase: Mmcs_0137, Mmcs_4585; acetaldehyde dehydrogenase / alcohol dehydrogenase: Mmcs_0197; alcohol dehydrogenase, propanol-preferring: Mmcs_1096, Mmcs_3405.
* Mannitol <=> D-Fructose. Mannitol + NAD+ <=> D-Fructose + NADH + H+ (R00868, EC 1.1.1.67). Catalysed by mannitol 2-dehydrogenase: Mmcs_4359.
* D-Sorbitol <=> D-Fructose. D-Sorbitol + NAD+ <=> D-Fructose + NADH + H+ (R00875, EC 1.1.1.14). Catalysed by L-iditol 2-dehydrogenase: Mmcs_2021, Mmcs_2786.
* Dolichyl phosphate D-mannose <=> GDP-mannose + Dolichyl phosphate. GDP-mannose + Dolichyl phosphate <=> GDP + Dolichyl phosphate D-mannose (R01009, EC 2.4.1.83). Catalysed by dolichol-phosphate mannosyltransferase: Mmcs_1303, Mmcs_2503.
* D-Ribose <=> D-Ribose 5-phosphate. ATP + D-Ribose <=> ADP + D-Ribose 5-phosphate (R01051, EC 2.7.1.15). Catalysed by ribokinase: Mmcs_3539.
* Butanal <=> Butanoyl-CoA. Butanal + CoA + NAD+ <=> Butanoyl-CoA + NADH + H+ (R01172, EC 1.2.1.10). Catalysed by acetaldehyde dehydrogenase / alcohol dehydrogenase: Mmcs_0197; acetaldehyde dehydrogenase: Mmcs_4660, Mmcs_5437.
* O-Acetyl-L-homoserine <=> L-Homocysteine. O-Acetyl-L-homoserine + Hydrogen sulfide <=> L-Homocysteine + Acetate (R01287, EC 2.5.1.49). Catalysed by O-acetylhomoserine (thiol)-lyase: Mmcs_1208.
* 5-Methylcytosine <=> Thymine. 5-Methylcytosine + H2O <=> Thymine + Ammonia (R01411, EC 3.5.4.1). Catalysed by cytosine/creatinine deaminase: Mmcs_3601.
* Cob(I)alamin <=> Cobamide coenzyme. ATP + Cob(I)alamin <=> Triphosphate + Cobamide coenzyme (R01492, EC 2.5.1.17). Catalysed by cob(I)alamin adenosyltransferase: Mmcs_3873; cob(I)alamin adenosyltransferase: Mmcs_2072.
* Deoxycytidine <=> dCMP. dCMP + H2O <=> Deoxycytidine + Orthophosphate (R01664, EC 3.1.3.5). Catalysed by 5'-nucleotidase: Mmcs_1975.
* Pyridoxal <=> Pyridoxine. Pyridoxine + NADP+ <=> Pyridoxal + NADPH + H+ (R01708, EC 1.1.1.65). Catalysed by pyridoxine 4-dehydrogenase: Mmcs_4872, Mmcs_5322.
* Pyridoxal <=> Pyridoxamine. Pyridoxamine + H2O + Oxygen <=> Pyridoxal + Ammonia + Hydrogen peroxide (R01710, EC 1.4.3.5). Catalysed by pyridoxamine 5'-phosphate oxidase: Mmcs_4458.
* Pyridoxal <=> Pyridoxine. Pyridoxine + Oxygen <=> Pyridoxal + Hydrogen peroxide (R01711, EC 1.4.3.5). Catalysed by pyridoxamine 5'-phosphate oxidase: Mmcs_4458.
* (R)-S-Lactoylglutathione <=> (R)-Lactate. (R)-S-Lactoylglutathione + H2O <=> Glutathione + (R)-Lactate (R01736, EC 3.1.2.6). Catalysed by hydroxyacylglutathione hydrolase: Mmcs_2284, Mmcs_2708, Mmcs_4014, Mmcs_5312.
* O-Acetyl-L-homoserine <=> L-Homoserine. Acetyl-CoA + L-Homoserine <=> CoA + O-Acetyl-L-homoserine (R01776, EC 2.3.1.31). Catalysed by homoserine O-acetyltransferase/O-succinyltransferase: Mmcs_0036, Mmcs_1207, Mmcs_5345.
* O-Acetyl-L-homoserine <=> L-Homocysteine. O-Acetyl-L-homoserine + Thiosulfate + Thioredoxin + H+ <=> L-Homocysteine + Sulfite + Thioredoxin disulfide + Acetate (R02026). Catalysed by cystathionine gamma-synthase: Mmcs_4146; O-acetylhomoserine (thiol)-lyase: Mmcs_1208.
* Imidazole-4-acetaldehyde <=> Imidazole-4-acetate. Imidazole-4-acetaldehyde + NAD+ + H2O <=> Imidazole-4-acetate + NADH + H+ (R04065, EC 1.2.1.3). Catalysed by aldehyde dehydrogenase (NAD+): Mmcs_0090, Mmcs_0217, Mmcs_0307, Mmcs_1781, Mmcs_2008, Mmcs_2542, Mmcs_3676, Mmcs_4395, Mmcs_4578.
* N-Methylhistamine <=> Methylimidazole acetaldehyde. N-Methylhistamine + H2O + Oxygen <=> Methylimidazole acetaldehyde + Ammonia + Hydrogen peroxide (R04674, EC 1.4.3.4). Catalysed by monoamine oxidase: Mmcs_1556.
* Nicotinamide-beta-riboside <=> Nicotinamide. Nicotinamide-beta-riboside + Orthophosphate <=> Nicotinamide + alpha-D-Ribose 1-phosphate (R02294, EC 2.4.2.1). Catalysed by purine-nucleoside phosphorylase: Mmcs_1244.
* Nicotinamide-beta-riboside <=> Nicotinamide D-ribonucleotide. Nicotinamide D-ribonucleotide + H2O <=> Nicotinamide-beta-riboside + Orthophosphate (R02323, EC 3.1.3.5). Catalysed by 5'-nucleotidase: Mmcs_1975.
* Nicotinamide D-ribonucleotide <=> NAD+. NAD+ + H2O <=> AMP + Nicotinamide D-ribonucleotide (R00103, EC 3.6.1.22, 3.6.1.9). Catalysed by NAD+ diphosphatase: Mmcs_1407; nucleoside triphosphate diphosphatase: Mmcs_4244.
* Nicotinamide D-ribonucleotide <=> NAD+. ATP + Nicotinamide D-ribonucleotide <=> Diphosphate + NAD+ (R00137, EC 2.7.7.18). Catalysed by nicotinate-nucleotide adenylyltransferase: Mmcs_3530.
* Nicotinamide D-ribonucleotide <=> Nicotinate D-ribonucleotide. Nicotinamide D-ribonucleotide + H2O <=> Nicotinate D-ribonucleotide + Ammonia (R02322, EC 3.5.1.42). Catalysed by nicotinamide-nucleotide amidase: Mmcs_2124.
* L-Rhamnose <=> L-Rhamnulose (R02437, EC 5.3.1.14). Catalysed by L-rhamnose isomerase / sugar isomerase: Mmcs_4391.
* L-Rhamnulose <=> L-Rhamnulose 1-phosphate. ATP + L-Rhamnulose <=> ADP + L-Rhamnulose 1-phosphate (R03014, EC 2.7.1.5). Catalysed by rhamnulokinase: Mmcs_4389.
* Deoxycytidine <=> Deoxyuridine. Deoxycytidine + H2O <=> Deoxyuridine + Ammonia (R02485, EC 3.5.4.5). Catalysed by cytidine deaminase: Mmcs_1231.
* Deoxyuridine <=> dUMP. dUMP + H2O <=> Deoxyuridine + Orthophosphate (R02102, EC 3.1.3.5). Catalysed by 5'-nucleotidase: Mmcs_1975.
* Deoxyuridine <=> Uracil. Deoxyuridine + Orthophosphate <=> Uracil + 2-Deoxy-D-ribose 1-phosphate (R02484, EC 2.4.2.4, 2.4.2.1). Catalysed by thymidine phosphorylase: Mmcs_1232; purine-nucleoside phosphorylase: Mmcs_1244.
